One subsystem of SRR9205675.asm1 (Gibbons-Lab/2021_microbiome_course_data), a genome-scale metabolic model of an organism or community that the file does not name: 5 reactions and 4 genes.
The model file names no subsystems; reactions are grouped by the subsystem or pathway that their identifiers have in BiGG, VMH, KEGG or MetaCyc, so a group may be only a fragment of its pathway.

reaction | equation | compartment | EC | gene rule | PMID
Dihydrodipicolinate reductase (NADH) reversible | 2,3-Dihydrodipicolinate + H+ + NADH -> NAD+ + 2,3,4,5-Tetrahydrodipicolinate | cytosol | 1.3.1.26 | k141_59_20 | -
L-2,3,4,5-tetrahydrodipicolinate N2-acetyltransferase | Acetyl-CoA + H2O + 2,3,4,5-Tetrahydrodipicolinate <-> CoA + N-Acetyl-L-2-amino-6-oxopimelate | cytosol | 2.3.1.-, 2.3.1.89 | k141_8_36 | -
E N-acetyl-L,L-diaminopimelate aminotransferase | L-Glutamate + N-Acetyl-L-2-amino-6-oxopimelate <-> 2-Oxoglutarate + N6-Acetyl-LL-2,6-diaminoheptanedioate | cytosol | 2.6.1.- | k141_145_196 | -
AACT | Acetyl-CoA + 2-Oxoglutarate + H2O + 2 H+ <-> CoA + 2 Hydroxybutane 1 2 4 tricarboxylate C7H7O7 | cytosol | - | k141_13_2 | -
HICITD | Homoisocitrate C7H7O7 + NAD+ <-> 2 Oxoadipate + CO2 + 3 H+ + NADH | cytosol | - | k141_13_2 | -

Subsystem: Lysine biosynthesis